One subsystem of Clostridium_sp_SS2_1 (ChildrenGutMicrobialGEMs), a genome-scale metabolic model of an organism that the file does not name: 38 reactions.

1. Ribonucleotide reductase: ATP, EC 1.17.4.2
   ATP + trdrd → H2O + trdox + dATP  (cytosol)

2. ATP:sulfate adenylyltransferase, EC 2.7.7.4
   H+ + ATP + Sulfate ⇌ PPi + APS  (cytosol)

3. Xanthosine:orthophosphate ribosyltransferase, EC 2.4.2.-
   H+ + Phosphate + Xanthosine ⇌ Ribose 1-phosphate + XAN  (cytosol)

4. XMP:pyrophosphate phosphoribosyltransferase, EC 2.4.2.22
   XAN + PRPP → PPi + XMP  (cytosol)

5. Xanthosine-5'-phosphate:L-glutamine amido-ligase (AMP-forming), EC 6.3.5.2
   ATP + H2O + L-Glutamine + XMP → PPi + H+ + L-Glutamate + AMP + GMP  (cytosol)

6. ATP:(d)GMP phosphotransferase, EC 2.7.4.8
   ATP + GMP ⇌ ADP + GDP  (cytosol)

7. IMP:NAD+ oxidoreductase, EC 1.1.1.205
   H2O + NAD + IMP ⇌ H+ + NADH + XMP  (cytosol)

8. Adenosine:orthophosphate ribosyltransferase, EC 2.4.2.1
   H+ + Phosphate + Adenosine ⇌ Adenine + Ribose 1-phosphate  (cytosol)

9. Adenine aminohydrolase, EC 3.5.4.2
   H+ + H2O + Adenine → NH3 + HYXN  (cytosol)

10. IMP:pyrophosphate phosphoribosyltransferase, EC 2.4.2.8
   PRPP + HYXN → PPi + IMP  (cytosol)

11. IMP 1,2-hydrolase (decyclizing), EC 2.1.2.3
   H2O + IMP ⇌ FAICAR  (cytosol)

12. 10-Formyltetrahydrofolate:5'-phosphoribosyl-5-amino-4-, EC 2.1.2.3
   10-Formyltetrahydrofolate + AICAR ⇌ Tetrahydrofolate + FAICAR  (cytosol)

13. 10-Formyltetrahydrofolate:5'-phosphoribosylglycinamide, EC 2.1.2.2
   10-Formyltetrahydrofolate + GAR ⇌ H+ + Tetrahydrofolate + N-Formyl-GAR  (cytosol)

14. 5'-Phosphoribosylformylglycinamide:L-glutamine amido-ligase, EC 6.3.5.3
   ATP + H2O + L-Glutamine + N-Formyl-GAR → H+ + ADP + Phosphate + L-Glutamate + 5'-Phosphoribosylformylglycinamidine  (cytosol)

15. 2-(Formamido)-N1-(5-phosphoribosyl)acetamidine cyclo-ligase, EC 6.3.3.1
   ATP + 5'-Phosphoribosylformylglycinamidine ⇌ H+ + ADP + Phosphate + AIR  (cytosol)

16. IMP:L-aspartate ligase (GDP-forming), EC 6.3.4.4
   GTP + L-Aspartate + IMP → 2 H+ + Phosphate + GDP + Adenylosuccinate  (cytosol)

17. N6-(1,2-Dicarboxyethyl)AMP AMP-lyase, EC 4.3.2.2
   Adenylosuccinate ⇌ Fumarate + AMP  (cytosol)

18. 1-(5'-Phosphoribosyl)-5-amino-4-(N-succinocarboxamide)-imidazole, EC 4.3.2.2
   SAICAR ⇌ Fumarate + AICAR  (cytosol)

19. Deoxyinosine:orthophosphate ribosyltransferase, EC 2.4.2.1
   H+ + Phosphate + Deoxyinosine ⇌ deoxyribose-1-phosphate + HYXN  (cytosol)

20. inosine:orthophosphate ribosyltransferase, EC 2.4.2.1
   H+ + Phosphate + Inosine ⇌ Ribose 1-phosphate + HYXN  (cytosol)

21. guanosine:orthophosphate ribosyltransferase, EC 2.4.2.1
   H+ + Phosphate + Guanosine ⇌ Guanine + Ribose 1-phosphate  (cytosol)

22. Deoxyguanosine:orthophosphate ribosyltransferase, EC 2.4.2.1
   H+ + Phosphate + Deoxyguanosine ⇌ Guanine + deoxyribose-1-phosphate  (cytosol)

23. GMP:pyrophosphate phosphoribosyltransferase, EC 2.4.2.22
   Guanine + PRPP → PPi + GMP  (cytosol)

24. Deoxyadenosine:orthophosphate ribosyltransferase, EC 2.4.2.1
   H+ + Phosphate + Deoxyadenosine ⇌ deoxyribose-1-phosphate + Adenine  (cytosol)

25. ATP:GTP 3'-pyrophosphotransferase, EC 2.7.6.5
   ATP + GTP ⇌ AMP + Guanosine 5'-triphosphate,3'-diphosphate  (cytosol)

26. Guanosine-3',5'-bis(diphosphate) 3'-pyrophosphohydrolase, EC 3.1.7.2
   H2O + Guanosine 3',5'-bis(diphosphate) → PPi + GDP  (cytosol)

27. ATP:AMP phosphotransferase, EC 2.7.4.11
   ATP + dAMP ⇌ ADP + dADP  (cytosol)

28. 1-(5-Phosphoribosyl)-5-amino-4-carboxyimidazole:L-aspartate ligase, EC 6.3.2.6
   ATP + 5'-Phosphoribosyl-4-carboxy-5-aminoimidazole + L-Aspartate → 2 H+ + ADP + Phosphate + SAICAR  (cytosol)

29. Ribonucleotide reductase: GTP, EC 1.17.4.2
   trdrd + GTP → H2O + trdox + dGTP  (cytosol)

30. dGTP triphosphohydrolase, EC 3.1.5.1
   H2O + dGTP ⇌ H+ + Deoxyguanosine + Triphosphate  (cytosol)

31. 5-Phosphoribosylamine:pyrophosphate phosphoribosyltransferase, EC 2.4.2.14
   H2O + L-Glutamine + PRPP → PPi + L-Glutamate + 5-Phosphoribosylamine  (cytosol)

32. 5-Phospho-D-ribosylamine:glycine ligase (ADP-forming), EC 6.3.4.13
   Glycine + ATP + 5-Phosphoribosylamine → H+ + ADP + Phosphate + GAR  (cytosol)

33. ATP:AMP phosphotransferase, EC 2.7.4.3
   ATP + AMP ⇌ 2 ADP  (cytosol)

34. 1-(5-Phospho-D-ribosyl)-5-amino-4-imidazolecarboxylate carboxy-lyase, EC 4.1.1.21
   H+ + 5'-Phosphoribosyl-4-carboxy-5-aminoimidazole → CO2 + AIR  (cytosol)

35. ATP:(d)GMP phosphotransferase, EC 2.7.4.12
   ATP + dGMP ⇌ ADP + dGDP  (cytosol)

36. ATP phosphohydrolase (protein-secreting), EC 3.6.1.-
   ATP + H2O → H+ + ADP + Phosphate  (cytosol)
   Genes: unknown gene

37. rxn04457
   H+ + 5-Hydroxy-2-oxo-4-ureido-2,5-dihydro-1H-imidazole-5-carboxylate → CO2 + (R)-Allantoin  (cytosol)
   Genes: unknown gene

38. rxn04456, EC 4.1.1.-
   H+ + 5-Hydroxy-2-oxo-4-ureido-2,5-dihydro-1H-imidazole-5-carboxylate → CO2 + Allantoin  (cytosol)
   Genes: unknown gene

Subsystem: Purine metabolism